Citric acid cycle in Staphylococcus aureus M0539
Subsystem of AGORA2 Staphylococcus aureus M0539, a genome-scale metabolic model of Staphylococcus aureus M0539, version 2.01. It holds 21 reactions and 21 genes.

1. aconitase (half-reaction A, Citrate hydro-lyase), EC 4.2.1.3
   Citrate <-> cis-Aconitate + Water  (cytosol)
   Genes: unknown gene and U1S_RS10285
   MetaNetX MNXR443

2. aconitase (half-reaction B, Isocitrate hydro-lyase), EC 4.2.1.3
   cis-Aconitate + Water <-> Isocitrate  (cytosol)
   Genes: unknown gene and U1S_RS10285
   MetaNetX MNXR30609

3. isocitrate dehydrogenase NAD irreversible
   Isocitrate + Nicotinamide adenine dinucleotide -> 2-Oxoglutarate + Carbon dioxide + Nicotinamide adenine dinucleotide - reduced  (cytosol)

4. 2-oxoglutarate synthase (rev), EC 1.2.7.3
   Carbon dioxide + Reduced ferredoxin + Succinyl-CoA <-> 2-Oxoglutarate + Coenzyme A + Oxidized ferredoxin + proton  (cytosol)
   Genes: U1S_RS09980 or U1S_RS09985
   MetaNetX MNXR84838

5. 2-oxoglutarate dehydrogenase, EC 1.2.4.2
   2-Oxoglutarate + proton + Thiamine diphosphate -> 3-Carboxy-1-hydroxypropyl-ThPP + Carbon dioxide  (cytosol)
   Genes: 1158685.3.2153_12.peg or 1158685.3.2154_11.peg
   MetaNetX MNXR70375

6. 3-Carboxy-1-hydroxypropyl-ThPP:lipoamide, EC 1.2.4.2
   3-Carboxy-1-hydroxypropyl-ThPP + lipoamide <-> S-Succinyldihydrolipoamide + Thiamine diphosphate  (cytosol)
   Genes: 1158685.3.2153_12.peg or 1158685.3.2154_11.peg
   MetaNetX MNXR79613

7. Isocitrate Dehydrogenase (NADP), EC 1.1.1.42
   Isocitrate + Nicotinamide adenine dinucleotide phosphate -> 2-Oxoglutarate + Carbon dioxide + Nicotinamide adenine dinucleotide phosphate - reduced  (cytosol)
   Genes: 1158685.3.2485_7.peg

8. Oxaloacetate synthase, reversible, EC 2.3.3.1, 2.3.3.3, 4.1.3.7
   Citrate + Coenzyme A + proton <-> Acetyl-CoA + Water + Oxaloacetate  (cytosol)
   Genes: 1158685.3.2486.peg
   MetaNetX MNXR1298

9. Malate Dehydrogenase, EC 1.1.1.299, 1.1.1.37
   L-malate + Nicotinamide adenine dinucleotide <-> proton + Nicotinamide adenine dinucleotide - reduced + Oxaloacetate  (cytosol)
   Genes: 1158685.3.1006_38.peg
   Rhea 21435; KEGG R00342; MetaNetX MNXR101439

10. phosphoenolpyruvate carboxykinase, EC 4.1.1.49
   ATP + Oxaloacetate -> ADP + Carbon dioxide + Phosphoenolpyruvate  (cytosol)
   Genes: 1158685.3.2576_20.peg

11. succinate dehyrdogenase, EC 1.3.99.1
   Flavin adenine dinucleotide reduced + Ubiquinone-8 <-> Flavin adenine dinucleotide oxidized + Ubiquinol-8  (cytosol)
   Genes: (U1S_RS09265 and U1S_RS09270) or U1S_RS09260
   MetaNetX MNXR84240

12. fumarate reductase, EC 1.3.99.1
   Fumarate + Ubiquinol-8 -> Ubiquinone-8 + Succinate  (cytosol)

13. succinate dehydrogenase, EC 1.3.5.2
   Flavin adenine dinucleotide oxidized + Succinate <-> Flavin adenine dinucleotide reduced + Fumarate  (cytosol)
   Genes: U1S_RS09265 and U1S_RS09270 and U1S_RS09260
   MetaNetX MNXR82874

14. Fumarase, EC 4.2.1.2
   Fumarate + Water <-> L-malate  (cytosol)
   Genes: 1158685.3.2637_36.peg
   Rhea 12463; KEGG R01082; MetaNetX MNXR99705

15. (S)-Malate:FAD oxidoreductase, irreversible
   Flavin adenine dinucleotide oxidized + L-malate -> Flavin adenine dinucleotide reduced + Oxaloacetate  (cytosol)
   Genes: U1S_RS06295 or U1S_RS07475

16. Malate dehydrogenase (ubiquinone 8 as acceptor), EC 1.1.5.4
   L-malate + Ubiquinone-8 -> Oxaloacetate + Ubiquinol-8  (cytosol)
   Genes: 1158685.3.441_40.peg
   MetaNetX MNXR69427

17. Malate dehydrogenase (menaquinone 8 as acceptor), EC 1.1.5.4
   L-malate + Menaquinone 8 -> Menaquinol 8 + Oxaloacetate  (cytosol)
   Genes: 1158685.3.441_40.peg
   MetaNetX MNXR26688

18. succinate dehydrogenase (irreversible), EC 1.3.5.2
   Ubiquinone-8 + Succinate -> Fumarate + Ubiquinol-8  (cytosol)
   Genes: 1158685.3.1882_32.peg or 1158685.3.1883_27.peg or 1158685.3.1884_28.peg
   MetaNetX MNXR69008

19. succinate dehydrogenase (irreversible) (menaquinone8)
   Menaquinone 8 + Succinate -> Fumarate + Menaquinol 8  (cytosol)
   Genes: 1158685.3.1882_32.peg or 1158685.3.1883_27.peg or 1158685.3.1884_28.peg

20. succinyl-CoA synthetase (ADP-forming), EC 6.2.1.5
   ATP + Coenzyme A + Succinate <-> ADP + hydrogenphosphate + Succinyl-CoA  (cytosol)
   Genes: 1158685.3.1984_21.peg or 1158685.3.1985_20.peg
   MetaNetX MNXR4958

21. succinyl-CoA:enzyme N6-(dihydrolipoyl)lysine S-succinyltransferase, irreversible
   dihydrolipoamide + Succinyl-CoA -> S-Succinyldihydrolipoamide + Coenzyme A  (cytosol)
   Genes: 1158685.3.2153_12.peg or 1158685.3.2154_11.peg

Genes: 1158685.3.2153_12.peg, 1158685.3.2154_11.peg, U1S_RS10285, 1158685.3.2637_36.peg, 1158685.3.2485_7.peg, U1S_RS06295, U1S_RS07475, 1158685.3.1006_38.peg, 1158685.3.441_40.peg, 1158685.3.2486.peg, U1S_RS09980, U1S_RS09985, 1158685.3.2576_20.peg, U1S_RS09265, U1S_RS09270, U1S_RS09260, 1158685.3.1882_32.peg, 1158685.3.1883_27.peg, 1158685.3.1884_28.peg, 1158685.3.1984_21.peg, 1158685.3.1985_20.peg